One subsystem of 2702.172 (emmamglass/bacterialvaginosis_interactions), a genome-scale metabolic model of Gardnerella vaginalis: 6 reactions and 12 genes.
The model file names no subsystems; reactions are grouped by the subsystem or pathway that their identifiers have in BiGG, VMH, KEGG or MetaCyc, so a group may be only a fragment of its pathway.
Gene identifiers with a prefix, such as tto:Thethe_01622, appear to be sequence matches in KEGG and can belong to other species.

- ATP + D-Glucose <=> D-glucose-6-phosphate + ADP + H+ in the cytosol. Hexokinase (EC 2.7.1.1, 2.7.1.2), encoded by tto:Thethe_01622 or pmo:Pmob_0855 or art:Arth_0580 or cazo:G3A45_06055 or gvg:HMPREF0421_20897 or gvh:HMPREF9231_0053 or cth:Cthe_0390.
- TTP + Glucose-1-phosphate <=> PPi + dTDPglucose in the cytosol. Dttp:Alpha-D-Glucose-1-Phosphate Thymidylyltransferase (EC 2.7.7.24), encoded by gvg:HMPREF0421_20399.
- dTDPglucose => dTDP-4-oxo-6-deoxy-D-glucose + H2O in the cytosol. Dtdp-Glucose 4,6-Dehydratase (EC 4.2.1.46), encoded by gvh:HMPREF9231_1155.
- dTDP-4-oxo-6-deoxy-D-glucose <=> dTDP-4-oxo-L-rhamnose in the cytosol. dTDP-4-dehydro-6-deoxy-D-glucose 3,5-epimerase (EC 5.1.3.13), encoded by mhos:CXR34_13810.
- 6-O-phosphonato-alpha-D-glucopyranose => Inositol 3-phosphate in the cytosol. 1D-myo-inositol-3-phosphate lyase (isomerizing) (EC 5.5.1.4), encoded by gvh:HMPREF9231_1287.
- Inositol 3-phosphate + H2O => Phosphate + L-Inositol in the cytosol. Myo-Inositol-1(Or 4)-Monophosphatase (EC 3.1.3.25), encoded by gvg:HMPREF0421_20796.

Genes: tto:Thethe_01622, pmo:Pmob_0855, art:Arth_0580, cazo:G3A45_06055, gvg:HMPREF0421_20897, gvh:HMPREF9231_0053, cth:Cthe_0390, gvg:HMPREF0421_20796, gvg:HMPREF0421_20399, gvh:HMPREF9231_1155, mhos:CXR34_13810, gvh:HMPREF9231_1287

Subsystem: Streptomycin biosynthesis